D2M19 (sirno/niche_expansion_data): Other Amino Acid Metabolism
Organism: an organism or community that the file does not name
4 reactions and 4 genes.
The model file names no subsystems; reactions are grouped by the subsystem or pathway that their identifiers have in BiGG, VMH, KEGG or MetaCyc, so a group may be only a fragment of its pathway.

1. Amidase, EC 3.5.1.4
   H2O + Acetamide -> Acetate + Ammonium  (cytosol)
   Genes: SEED_fig_6666666_289150_peg_3449 or SEED_fig_6666666_289150_peg_384

2. Choline dehydrogenase, EC 1.1.1.1
   Choline + NAD+ -> Betaine aldehyde + H+ + NADH  (cytosol)
   Genes: SEED_fig_6666666_289150_peg_2329

3. D amino acid oxidase, EC 1.4.3.3
   D-Alanine + H2O + O2 -> Hydrogen peroxide + Ammonium + Pyruvate  (cytosol)
   Genes: SEED_fig_6666666_289150_peg_39

4. NH4OH dissociation
   H+ + Ammonium hydroxide <-> H2O + Ammonium  (cytosol)

Genes: SEED_fig_6666666_289150_peg_3449, SEED_fig_6666666_289150_peg_384, SEED_fig_6666666_289150_peg_2329, SEED_fig_6666666_289150_peg_39